2420309.3 (emmamglass/Bacterial_Pathogens_GENRE_Database): D-Glutamine and D-glutamate metabolism
Organism: Streptococcus sp. FDAARGOS_521
3 reactions and 4 genes.
The model file names no subsystems; reactions are grouped by the subsystem or pathway that their identifiers have in BiGG, VMH, KEGG or MetaCyc, so a group may be only a fragment of its pathway.
Identifiers like sag:SAG1600 are KEGG genes, often of other species, which seem to stand in for this genome's matching genes.

1. Glutamate Racemase, EC 5.1.1.3
   L-Glutamate <-> D-Glutamate  (cytosol)
   Genes: sag:SAG1600

2. UDP-N-acetylmuramoyl-L-alanine:D-glutamate ligase(ADP-forming), EC 6.3.2.9
   UDP-N-acetylmuramoyl-L-alanine + ATP + D-Glutamate -> UDP-N-acetylmuramoyl-L-alanyl-D-glutamate + ADP + Phosphate + H+  (cytosol)
   Genes: sag:SAG0475

3. UDP-N-acetylmuramate:L-alanine ligase (ADP-forming), EC 6.3.2.8
   ATP + L-Alanine + UDP-MurNAc -> ADP + Phosphate + H+ + UDP-N-acetylmuramoyl-L-alanine  (cytosol)
   Genes: sak:SAK_1630 or metz:METMT2_0819